Biosynthesis of secondary metabolites - Flavobacterium psychrophilum v4-33 (part 1 of 2)
KEGG pathway fpk01110
Organism: Flavobacterium psychrophilum v4-33 (Prokaryotes > Bacteria > Bacteroidota > Flavobacterium)
Projected from a reference pathway through KEGG orthologs, so not all of it need apply to this organism.
Class: Pathway map

Valine/isoleucine biosynthesis, pyruvate => valine / 2-oxobutanoate => isoleucine (module M00019, complete in this genome):
1. Pyruvate <=> (S)-2-Acetolactate. (S)-2-Acetolactate + CO2 <=> 2 Pyruvate (R00226, EC 2.2.1.6). Catalysed by acetolactate synthase I/II/III large subunit: IA06_02190; acetolactate synthase I/III small subunit: IA06_02185.
2. (S)-2-Acetolactate <=> 3-Hydroxy-3-methyl-2-oxobutanoic acid (R05071, EC 1.1.1.86). Catalysed by ketol-acid reductoisomerase: IA06_02180.
3. 3-Hydroxy-3-methyl-2-oxobutanoic acid <=> (R)-2,3-Dihydroxy-3-methylbutanoate. (R)-2,3-Dihydroxy-3-methylbutanoate + NADP+ <=> 3-Hydroxy-3-methyl-2-oxobutanoic acid + NADPH + H+ (R04440, EC 1.1.1.86). Catalysed by ketol-acid reductoisomerase: IA06_02180.
- Alternative to steps 2-3: (S)-2-Acetolactate => (R)-2,3-Dihydroxy-3-methylbutanoate. (R)-2,3-Dihydroxy-3-methylbutanoate + NADP+ <=> (S)-2-Acetolactate + NADPH + H+ (R04439, EC 1.1.1.86). Catalysed by ketol-acid reductoisomerase: IA06_02180.
4. (R)-2,3-Dihydroxy-3-methylbutanoate <=> 3-Methyl-2-oxobutanoic acid. (R)-2,3-Dihydroxy-3-methylbutanoate <=> 3-Methyl-2-oxobutanoic acid + H2O (R04441, EC 4.2.1.9). Catalysed by dihydroxy-acid dehydratase: IA06_02195.
5. 3-Methyl-2-oxobutanoic acid <=> L-Valine. L-Valine + 2-Oxoglutarate <=> 3-Methyl-2-oxobutanoic acid + L-Glutamate (R01214, EC 2.6.1.42). Catalysed by branched-chain amino acid aminotransferase: IA06_02200, IA06_08385, IA06_09800.
6. New starting compound: 2-Oxobutanoate <=> (S)-2-Aceto-2-hydroxybutanoate. Pyruvate + 2-Oxobutanoate <=> (S)-2-Aceto-2-hydroxybutanoate + CO2 (R08648, EC 2.2.1.6). Catalysed by acetolactate synthase I/II/III large subunit: IA06_02190; acetolactate synthase I/III small subunit: IA06_02185.
7. (S)-2-Aceto-2-hydroxybutanoate <=> (R)-3-Hydroxy-3-methyl-2-oxopentanoate (R05069, EC 1.1.1.86). Catalysed by ketol-acid reductoisomerase: IA06_02180.
8. (R)-3-Hydroxy-3-methyl-2-oxopentanoate <=> (R)-2,3-Dihydroxy-3-methylpentanoate. (R)-2,3-Dihydroxy-3-methylpentanoate + NADP+ <=> (R)-3-Hydroxy-3-methyl-2-oxopentanoate + NADPH + H+ (R05068, EC 1.1.1.86). Catalysed by ketol-acid reductoisomerase: IA06_02180.
9. (R)-2,3-Dihydroxy-3-methylpentanoate <=> (S)-3-Methyl-2-oxopentanoic acid. (R)-2,3-Dihydroxy-3-methylpentanoate <=> (S)-3-Methyl-2-oxopentanoic acid + H2O (R05070, EC 4.2.1.9). Catalysed by dihydroxy-acid dehydratase: IA06_02195.
10. (S)-3-Methyl-2-oxopentanoic acid <=> L-Isoleucine. L-Isoleucine + 2-Oxoglutarate <=> (S)-3-Methyl-2-oxopentanoic acid + L-Glutamate (R02199, EC 2.6.1.42). Catalysed by branched-chain amino acid aminotransferase: IA06_02200, IA06_08385, IA06_09800.

Histidine biosynthesis, PRPP => histidine (module M00026, complete in this genome):
1. 5-Phospho-alpha-D-ribose 1-diphosphate <=> 1-(5-Phospho-D-ribosyl)-ATP. 1-(5-Phospho-D-ribosyl)-ATP + Diphosphate <=> ATP + 5-Phospho-alpha-D-ribose 1-diphosphate (R01071, EC 2.4.2.17). Catalysed by ATP phosphoribosyltransferase: IA06_04460.
2. 1-(5-Phospho-D-ribosyl)-ATP <=> Phosphoribosyl-AMP. 1-(5-Phospho-D-ribosyl)-ATP + H2O <=> Phosphoribosyl-AMP + Diphosphate (R04035, EC 3.6.1.31). Catalysed by phosphoribosyl-AMP cyclohydrolase / phosphoribosyl-ATP pyrophosphohydrolase: IA06_04425.
3. Phosphoribosyl-AMP <=> 5-(5-Phospho-D-ribosylaminoformimino)-1-(5-phosphoribosyl)-imidazole-4-carboxamide. Phosphoribosyl-AMP + H2O <=> 5-(5-Phospho-D-ribosylaminoformimino)-1-(5-phosphoribosyl)-imidazole-4-carboxamide (R04037, EC 3.5.4.19). Catalysed by phosphoribosyl-AMP cyclohydrolase / phosphoribosyl-ATP pyrophosphohydrolase: IA06_04425.
4. 5-(5-Phospho-D-ribosylaminoformimino)-1-(5-phosphoribosyl)-imidazole-4-carboxamide <=> N-(5'-Phospho-D-1'-ribulosylformimino)-5-amino-1-(5''-phospho-D-ribosyl)-4-imidazolecarboxamide (R04640, EC 5.3.1.16). Catalysed by phosphoribosylformimino-5-aminoimidazole carboxamide ribotide isomerase: IA06_04435.
5. N-(5'-Phospho-D-1'-ribulosylformimino)-5-amino-1-(5''-phospho-D-ribosyl)-4-imidazolecarboxamide <=> D-erythro-1-(Imidazol-4-yl)glycerol 3-phosphate. N-(5'-Phospho-D-1'-ribulosylformimino)-5-amino-1-(5''-phospho-D-ribosyl)-4-imidazolecarboxamide + L-Glutamine <=> D-erythro-1-(Imidazol-4-yl)glycerol 3-phosphate + 1-(5'-Phosphoribosyl)-5-amino-4-imidazolecarboxamide + L-Glutamate (R04558, EC 4.3.2.10). Catalysed by imidazole glycerol-phosphate synthase subunit HisF: IA06_04430; imidazole glycerol-phosphate synthase subunit HisH: IA06_04440.
6. D-erythro-1-(Imidazol-4-yl)glycerol 3-phosphate <=> 3-(Imidazol-4-yl)-2-oxopropyl phosphate. D-erythro-1-(Imidazol-4-yl)glycerol 3-phosphate <=> 3-(Imidazol-4-yl)-2-oxopropyl phosphate + H2O (R03457, EC 4.2.1.19). Catalysed by imidazoleglycerol-phosphate dehydratase / histidinol-phosphatase: IA06_04445.
7. 3-(Imidazol-4-yl)-2-oxopropyl phosphate <=> L-Histidinol phosphate. L-Histidinol phosphate + 2-Oxoglutarate <=> 3-(Imidazol-4-yl)-2-oxopropyl phosphate + L-Glutamate (R03243, EC 2.6.1.9). Catalysed by histidinol-phosphate aminotransferase: IA06_04450.
8. L-Histidinol phosphate <=> L-Histidinol. L-Histidinol phosphate + H2O <=> L-Histidinol + Orthophosphate (R03013, EC 3.1.3.15). Catalysed by imidazoleglycerol-phosphate dehydratase / histidinol-phosphatase: IA06_04445.
9. L-Histidinol <=> L-Histidinal. L-Histidinol + NAD+ <=> L-Histidinal + NADH + H+ (R03012, EC 1.1.1.23). Catalysed by histidinol dehydrogenase: IA06_04455.
10. L-Histidinal <=> L-Histidine. L-Histidinal + H2O + NAD+ <=> L-Histidine + NADH + H+ (R01163, EC 1.1.1.23). Catalysed by histidinol dehydrogenase: IA06_04455.

Heme biosynthesis, plants and bacteria, glutamate => heme (module M00121, complete in this genome):
1. L-Glutamate <=> L-Glutamyl-tRNA(Glu). tRNA(Glu) + L-Glutamate + ATP <=> L-Glutamyl-tRNA(Glu) + Diphosphate + AMP (R05578, EC 6.1.1.17). Catalysed by glutamyl-tRNA synthetase: IA06_12375.
2. L-Glutamyl-tRNA(Glu) <=> (S)-4-Amino-5-oxopentanoate. L-Glutamyl-tRNA(Glu) + NADPH + H+ <=> (S)-4-Amino-5-oxopentanoate + tRNA(Glu) + NADP+ (R04109, EC 1.2.1.70). Catalysed by glutamyl-tRNA reductase: IA06_00155.
3. (S)-4-Amino-5-oxopentanoate <=> 5-Aminolevulinate. 5-Aminolevulinate <=> (S)-4-Amino-5-oxopentanoate (R02272, EC 5.4.3.8). Catalysed by glutamate-1-semialdehyde 2,1-aminomutase: IA06_05690.
4. 5-Aminolevulinate <=> Porphobilinogen. 2 5-Aminolevulinate <=> Porphobilinogen + 2 H2O (R00036, EC 4.2.1.24). Catalysed by porphobilinogen synthase: IA06_00110.
5. Porphobilinogen <=> Hydroxymethylbilane. 4 Porphobilinogen + H2O <=> Hydroxymethylbilane + 4 Ammonia (R00084, EC 2.5.1.61). Catalysed by hydroxymethylbilane synthase: IA06_00150.
6. Hydroxymethylbilane <=> Uroporphyrinogen III. Hydroxymethylbilane <=> Uroporphyrinogen III + H2O (R03165, EC 4.2.1.75). Catalysed by uroporphyrinogen-III synthase: IA06_00145, IA06_00815.
7. Uroporphyrinogen III <=> Coproporphyrinogen III. Uroporphyrinogen III <=> Coproporphyrinogen III + 4 CO2 (R03197, EC 4.1.1.37). Catalysed by uroporphyrinogen decarboxylase: hemE (IA06_00140).
8. Coproporphyrinogen III <=> Protoporphyrinogen IX. Coproporphyrinogen III + Oxygen <=> Protoporphyrinogen IX + 2 CO2 + 2 H2O (R03220, EC 1.3.3.3). Catalysed by coproporphyrinogen III oxidase: IA06_00120. Alternatively: Coproporphyrinogen III + 2 S-Adenosyl-L-methionine <=> Protoporphyrinogen IX + 2 CO2 + 2 L-Methionine + 2 5'-Deoxyadenosine (R06895, EC 1.3.98.3). Catalysed by oxygen-independent coproporphyrinogen III oxidase: IA06_05485.
9. Protoporphyrinogen IX => Protoporphyrin. Protoporphyrinogen IX + 3 Acceptor <=> Protoporphyrin + 3 Reduced acceptor (R12605, EC 1.3.99.-). Catalysed by protoporphyrinogen IX oxidase: IA06_00170.
10. Protoporphyrin <=> Heme. Protoporphyrin + Fe2+ <=> Heme + 2 H+ (R00310, EC 4.98.1.1). Catalysed by protoporphyrin/coproporphyrin ferrochelatase: IA06_00165.

Tryptophan biosynthesis, chorismate => tryptophan (module M00023, complete in this genome):
1. Chorismate <=> Anthranilate. Chorismate + Ammonia <=> Anthranilate + Pyruvate + H2O (R00985, EC 4.1.3.27). Catalysed by anthranilate synthase component I: IA06_02515; anthranilate synthase component II: IA06_02510. Alternatively: Chorismate + L-Glutamine <=> Anthranilate + Pyruvate + L-Glutamate (R00986, EC 4.1.3.27). Catalysed by anthranilate synthase component I: IA06_02515; anthranilate synthase component II: IA06_02510.
2. Anthranilate <=> N-(5-Phospho-D-ribosyl)anthranilate. N-(5-Phospho-D-ribosyl)anthranilate + Diphosphate <=> Anthranilate + 5-Phospho-alpha-D-ribose 1-diphosphate (R01073, EC 2.4.2.18). Catalysed by anthranilate phosphoribosyltransferase: IA06_02505.
3. N-(5-Phospho-D-ribosyl)anthranilate <=> 1-(2-Carboxyphenylamino)-1-deoxy-D-ribulose 5-phosphate (R03509, EC 5.3.1.24). Catalysed by phosphoribosylanthranilate isomerase: IA06_02495.
4. 1-(2-Carboxyphenylamino)-1-deoxy-D-ribulose 5-phosphate <=> Indoleglycerol phosphate. 1-(2-Carboxyphenylamino)-1-deoxy-D-ribulose 5-phosphate <=> Indoleglycerol phosphate + CO2 + H2O (R03508, EC 4.1.1.48). Catalysed by indole-3-glycerol phosphate synthase: IA06_02500.
5. Indoleglycerol phosphate <=> L-Tryptophan. L-Serine + Indoleglycerol phosphate <=> L-Tryptophan + D-Glyceraldehyde 3-phosphate + H2O (R02722, EC 4.2.1.20). Catalysed by tryptophan synthase alpha chain: IA06_02485; tryptophan synthase beta chain: IA06_02490.

Pantothenate biosynthesis, valine/L-aspartate => pantothenate (module M00119, complete in this genome):
1. L-Valine <=> 3-Methyl-2-oxobutanoic acid. Reaction R01214 (IA06_02200, IA06_08385, IA06_09800), as in step 5 of module M00019.
2. 3-Methyl-2-oxobutanoic acid <=> 2-Dehydropantoate. 5,10-Methylenetetrahydrofolate + 3-Methyl-2-oxobutanoic acid + H2O <=> Tetrahydrofolate + 2-Dehydropantoate (R01226, EC 2.1.2.11). Catalysed by 3-methyl-2-oxobutanoate hydroxymethyltransferase: IA06_04105, IA06_07555.
3. 2-Dehydropantoate <=> (R)-Pantoate. (R)-Pantoate + NADP+ <=> 2-Dehydropantoate + NADPH + H+ (R02472, EC 1.1.1.169). Catalysed by 2-dehydropantoate 2-reductase: IA06_07565.
4. New starting compound: L-Aspartate <=> beta-Alanine. L-Aspartate <=> beta-Alanine + CO2 (R00489, EC 4.1.1.11). Catalysed by aspartate 1-decarboxylase: IA06_00480.
5. (R)-Pantoate + beta-Alanine <=> Pantothenate. ATP + (R)-Pantoate + beta-Alanine <=> AMP + Diphosphate + Pantothenate (R02473, EC 6.3.2.1). Catalysed by pantoate--beta-alanine ligase: IA06_00485.

dTDP-L-Rha biosynthesis, Glc-1P => dTDP-L-Rha (module M00793, complete in this genome):
1. D-Glucose 1-phosphate <=> dTDP-glucose. dTTP + D-Glucose 1-phosphate <=> Diphosphate + dTDP-glucose (R02328, EC 2.7.7.24). Catalysed by glucose-1-phosphate thymidylyltransferase: IA06_06145, IA06_12110.
2. dTDP-glucose <=> dTDP-4-oxo-6-deoxy-D-glucose. dTDP-glucose <=> dTDP-4-oxo-6-deoxy-D-glucose + H2O (R06513, EC 4.2.1.46). Catalysed by dTDP-glucose 4,6-dehydratase: IA06_06150, IA06_12255.
3. dTDP-4-oxo-6-deoxy-D-glucose <=> dTDP-4-dehydro-beta-L-rhamnose (R06514, EC 5.1.3.13). Catalysed by dTDP-4-dehydrorhamnose 3,5-epimerase: IA06_12265.
4. dTDP-4-dehydro-beta-L-rhamnose <=> dTDP-L-rhamnose. dTDP-L-rhamnose + NADP+ <=> dTDP-4-dehydro-beta-L-rhamnose + NADPH + H+ (R02777, EC 1.1.1.133). Catalysed by dTDP-4-dehydrorhamnose reductase: IA06_12260.

Zeaxanthin biosynthesis, lycopene => beta-carotene => zeaxanthin (module M01045, complete in this genome):
1. Lycopene <=> gamma-Carotene (R05341, EC 5.5.1.19). Catalysed by lycopene beta-cyclase: IA06_06905.
2. gamma-Carotene <=> beta-Carotene (R03824, EC 5.5.1.19). Catalysed by lycopene beta-cyclase: IA06_06905.
3. beta-Carotene <=> beta-Cryptoxanthin. beta-Carotene + 2 Reduced ferredoxin + H+ + Oxygen <=> beta-Cryptoxanthin + 2 Oxidized ferredoxin + H2O (R07558, EC 1.14.15.24). Catalysed by beta-carotene 3-hydroxylase: IA06_06925.
4. beta-Cryptoxanthin <=> Zeaxanthin. beta-Cryptoxanthin + 2 Reduced ferredoxin + H+ + Oxygen <=> Zeaxanthin + 2 Oxidized ferredoxin + H2O (R07559, EC 1.14.15.24). Catalysed by beta-carotene 3-hydroxylase: IA06_06925.

C10-C20 isoprenoid biosynthesis, bacteria (module M00364, complete in this genome):
1. Dimethylallyl diphosphate + Isopentenyl diphosphate <=> Geranyl diphosphate. Dimethylallyl diphosphate + Isopentenyl diphosphate <=> Diphosphate + Geranyl diphosphate (R01658, EC 2.5.1.1). Catalysed by geranylgeranyl diphosphate synthase, type II: IA06_11890.
2. Geranyl diphosphate + Isopentenyl diphosphate <=> trans,trans-Farnesyl diphosphate. Geranyl diphosphate + Isopentenyl diphosphate <=> Diphosphate + trans,trans-Farnesyl diphosphate (R02003, EC 2.5.1.10). Catalysed by geranylgeranyl diphosphate synthase, type II: IA06_11890.
3. trans,trans-Farnesyl diphosphate + Isopentenyl diphosphate <=> Geranylgeranyl diphosphate. trans,trans-Farnesyl diphosphate + Isopentenyl diphosphate <=> Diphosphate + Geranylgeranyl diphosphate (R02061, EC 2.5.1.29). Catalysed by geranylgeranyl diphosphate synthase, type II: IA06_11890.

Riboflavin biosynthesis, plants and bacteria, GTP => riboflavin/FMN/FAD (module M00125, partly present):
1. GTP <=> 2,5-Diamino-6-(5-phospho-D-ribosylamino)pyrimidin-4(3H)-one. GTP + 4 H2O <=> Formate + 2,5-Diamino-6-(5-phospho-D-ribosylamino)pyrimidin-4(3H)-one + 2 Orthophosphate (R00425, EC 3.5.4.25). Catalysed by 3,4-dihydroxy 2-butanone 4-phosphate synthase / GTP cyclohydrolase II: IA06_07605.
2. 2,5-Diamino-6-(5-phospho-D-ribosylamino)pyrimidin-4(3H)-one <=> 5-Amino-6-(5'-phosphoribosylamino)uracil. 2,5-Diamino-6-(5-phospho-D-ribosylamino)pyrimidin-4(3H)-one + H2O <=> 5-Amino-6-(5'-phosphoribosylamino)uracil + Ammonia (R03459, EC 3.5.4.26). Catalysed by diaminohydroxyphosphoribosylaminopyrimidine deaminase / 5-amino-6-(5-phosphoribosylamino)uracil reductase: IA06_09900.
3. 5-Amino-6-(5'-phosphoribosylamino)uracil <=> 5-Amino-6-(5'-phospho-D-ribitylamino)uracil. 5-Amino-6-(5'-phospho-D-ribitylamino)uracil + NADP+ <=> 5-Amino-6-(5'-phosphoribosylamino)uracil + NADPH + H+ (R03458, EC 1.1.1.193). Catalysed by diaminohydroxyphosphoribosylaminopyrimidine deaminase / 5-amino-6-(5-phosphoribosylamino)uracil reductase: IA06_09900.
4. 5-Amino-6-(5'-phospho-D-ribitylamino)uracil <=> 5-Amino-6-(1-D-ribitylamino)uracil. Reaction R07280. No gene is listed for this step.
5. New starting compound: D-Ribulose 5-phosphate <=> L-3,4-Dihydroxybutan-2-one 4-phosphate. D-Ribulose 5-phosphate <=> L-3,4-Dihydroxybutan-2-one 4-phosphate + Formate (R07281, EC 4.1.99.12). Catalysed by 3,4-dihydroxy 2-butanone 4-phosphate synthase / GTP cyclohydrolase II: IA06_07605.
6. 5-Amino-6-(1-D-ribitylamino)uracil + L-3,4-Dihydroxybutan-2-one 4-phosphate <=> 6,7-Dimethyl-8-(D-ribityl)lumazine. 5-Amino-6-(1-D-ribitylamino)uracil + L-3,4-Dihydroxybutan-2-one 4-phosphate <=> 6,7-Dimethyl-8-(D-ribityl)lumazine + 2 H2O + Orthophosphate (R04457, EC 2.5.1.78). Catalysed by 6,7-dimethyl-8-ribityllumazine synthase: IA06_09785.
7. 6,7-Dimethyl-8-(D-ribityl)lumazine <=> Riboflavin. 2 6,7-Dimethyl-8-(D-ribityl)lumazine <=> Riboflavin + 5-Amino-6-(1-D-ribitylamino)uracil (R00066, EC 2.5.1.9). Catalysed by riboflavin synthase: IA06_11780.
8. Riboflavin <=> FMN. ATP + Riboflavin <=> ADP + FMN (R00549, EC 2.7.1.26). Catalysed by riboflavin kinase / FMN adenylyltransferase: IA06_01075.
9. FMN <=> FAD. ATP + FMN <=> Diphosphate + FAD (R00161, EC 2.7.7.2). Catalysed by riboflavin kinase / FMN adenylyltransferase: IA06_01075.

Menaquinone biosynthesis, chorismate (+ polyprenyl-PP) => menaquinol (module M00116, partly present):
1. Chorismate <=> Isochorismate (R01717, EC 5.4.4.2). Catalysed by isochorismate synthase: IA06_03240.
2. Isochorismate <=> 2-Succinyl-5-enolpyruvyl-6-hydroxy-3-cyclohexene-1-carboxylate. Isochorismate + 2-Oxoglutarate <=> 2-Succinyl-5-enolpyruvyl-6-hydroxy-3-cyclohexene-1-carboxylate + CO2 (R08165, EC 2.2.1.9). Catalysed by 2-succinyl-5-enolpyruvyl-6-hydroxy-3-cyclohexene-1-carboxylate synthase: IA06_08045.
3. 2-Succinyl-5-enolpyruvyl-6-hydroxy-3-cyclohexene-1-carboxylate <=> (1R,6R)-6-Hydroxy-2-succinylcyclohexa-2,4-diene-1-carboxylate. Reaction R08166. No gene is listed for this step.
4. (1R,6R)-6-Hydroxy-2-succinylcyclohexa-2,4-diene-1-carboxylate <=> 2-Succinylbenzoate. 2-Succinylbenzoate + H2O <=> (1R,6R)-6-Hydroxy-2-succinylcyclohexa-2,4-diene-1-carboxylate (R04031, EC 4.2.1.113). Catalysed by o-succinylbenzoate synthase: IA06_02435.
5. 2-Succinylbenzoate <=> 2-Succinylbenzoyl-CoA. ATP + 2-Succinylbenzoate + CoA <=> AMP + Diphosphate + 2-Succinylbenzoyl-CoA (R04030, EC 6.2.1.26). Catalysed by o-succinylbenzoate---CoA ligase: IA06_07665.
6. 2-Succinylbenzoyl-CoA <=> 1,4-Dihydroxy-2-naphthoyl-CoA. 2-Succinylbenzoyl-CoA <=> 1,4-Dihydroxy-2-naphthoyl-CoA + H2O (R07263, EC 4.1.3.36). Catalysed by naphthoate synthase: IA06_02320.
7. 1,4-Dihydroxy-2-naphthoyl-CoA <=> 1,4-Dihydroxy-2-naphthoate. 1,4-Dihydroxy-2-naphthoyl-CoA + H2O <=> 1,4-Dihydroxy-2-naphthoate + CoA (R07262, EC 3.1.2.28). Catalysed by 1,4-dihydroxy-2-naphthoyl-CoA hydrolase: IA06_03245.
8. 1,4-Dihydroxy-2-naphthoate + all-trans-Polyprenyl diphosphate <=> Demethylmenaquinol. all-trans-Polyprenyl diphosphate + 1,4-Dihydroxy-2-naphthoate <=> Demethylmenaquinol + Diphosphate + CO2 (R10757, EC 2.5.1.74). Catalysed by 1,4-dihydroxy-2-naphthoate polyprenyltransferase: IA06_02325.
9. Demethylmenaquinol <=> Menaquinol. Demethylmenaquinol + S-Adenosyl-L-methionine <=> Menaquinol + S-Adenosyl-L-homocysteine (R09736, EC 2.1.1.163). Catalysed by demethylmenaquinone methyltransferase / 2-methoxy-6-polyprenyl-1,4-benzoquinol methylase: IA06_01570.

Lysine biosynthesis, DAP aminotransferase pathway, aspartate => lysine (module M00527, partly present):
1. L-Aspartate <=> 4-Phospho-L-aspartate. ATP + L-Aspartate <=> ADP + 4-Phospho-L-aspartate (R00480, EC 2.7.2.4). Catalysed by aspartate kinase: IA06_01435; bifunctional aspartokinase / homoserine dehydrogenase 1: IA06_01190.
2. 4-Phospho-L-aspartate <=> L-Aspartate 4-semialdehyde. L-Aspartate 4-semialdehyde + Orthophosphate + NADP+ <=> 4-Phospho-L-aspartate + NADPH + H+ (R02291, EC 1.2.1.11). Catalysed by aspartate-semialdehyde dehydrogenase: IA06_02570.
3. L-Aspartate 4-semialdehyde <=> (2S,4S)-4-Hydroxy-2,3,4,5-tetrahydrodipicolinate. L-Aspartate 4-semialdehyde + Pyruvate <=> (2S,4S)-4-Hydroxy-2,3,4,5-tetrahydrodipicolinate + H2O (R10147, EC 4.3.3.7). Catalysed by 4-hydroxy-tetrahydrodipicolinate synthase: IA06_08890.
4. (2S,4S)-4-Hydroxy-2,3,4,5-tetrahydrodipicolinate <=> 2,3,4,5-Tetrahydrodipicolinate. 2,3,4,5-Tetrahydrodipicolinate + NAD+ + H2O <=> (2S,4S)-4-Hydroxy-2,3,4,5-tetrahydrodipicolinate + NADH + H+ (R04198, EC 1.17.1.8). Catalysed by 4-hydroxy-tetrahydrodipicolinate reductase: IA06_05300. Alternatively: 2,3,4,5-Tetrahydrodipicolinate + NADP+ + H2O <=> (2S,4S)-4-Hydroxy-2,3,4,5-tetrahydrodipicolinate + NADPH + H+ (R04199, EC 1.17.1.8). Catalysed by 4-hydroxy-tetrahydrodipicolinate reductase: IA06_05300.
5. 2,3,4,5-Tetrahydrodipicolinate <=> LL-2,6-Diaminoheptanedioate. LL-2,6-Diaminoheptanedioate + 2-Oxoglutarate <=> 2,3,4,5-Tetrahydrodipicolinate + L-Glutamate + H2O (R07613, EC 2.6.1.83). Catalysed by LL-diaminopimelate aminotransferase: IA06_01165.
6. LL-2,6-Diaminoheptanedioate <=> meso-2,6-Diaminoheptanedioate (R02735, EC 5.1.1.7). Catalysed by diaminopimelate epimerase: IA06_05745.
7. meso-2,6-Diaminoheptanedioate <=> L-Lysine. Reaction R00451. No gene is listed for this step.

Shikimate pathway, phosphoenolpyruvate + erythrose-4P => chorismate (module M00022, partly present):
1. Phosphoenolpyruvate + D-Erythrose 4-phosphate <=> 2-Dehydro-3-deoxy-D-arabino-heptonate 7-phosphate. Reaction R01826. No gene is listed for this step.
2. 2-Dehydro-3-deoxy-D-arabino-heptonate 7-phosphate <=> 3-Dehydroquinate. 2-Dehydro-3-deoxy-D-arabino-heptonate 7-phosphate <=> 3-Dehydroquinate + Orthophosphate (R03083, EC 4.2.3.4). Catalysed by 3-dehydroquinate synthase: IA06_08210.
3. 3-Dehydroquinate <=> 3-Dehydroshikimate. 3-Dehydroquinate <=> 3-Dehydroshikimate + H2O (R03084, EC 4.2.1.10). Catalysed by 3-dehydroquinate dehydratase II: IA06_09865.
4. 3-Dehydroshikimate <=> Shikimate. Reaction R02413. No gene is listed for this step.
5. Shikimate <=> Shikimate 3-phosphate. ATP + Shikimate <=> ADP + Shikimate 3-phosphate (R02412, EC 2.7.1.71). Catalysed by shikimate kinase: IA06_06885.
6. Shikimate 3-phosphate <=> 5-O-(1-Carboxyvinyl)-3-phosphoshikimate. Phosphoenolpyruvate + Shikimate 3-phosphate <=> Orthophosphate + 5-O-(1-Carboxyvinyl)-3-phosphoshikimate (R03460, EC 2.5.1.19). Catalysed by 3-phosphoshikimate 1-carboxyvinyltransferase: IA06_01115.
7. 5-O-(1-Carboxyvinyl)-3-phosphoshikimate <=> Chorismate. 5-O-(1-Carboxyvinyl)-3-phosphoshikimate <=> Chorismate + Orthophosphate (R01714, EC 4.2.3.5). Catalysed by chorismate synthase: IA06_03785.

Glyoxylate cycle (module M00012, partly present):
1. Acetyl-CoA + Oxaloacetate <=> Citrate. Citrate + CoA <=> Acetyl-CoA + H2O + Oxaloacetate (R00351, EC 2.3.3.1). Catalysed by citrate synthase: gltA (IA06_06215).
2. Citrate <=> cis-Aconitate. Citrate <=> cis-Aconitate + H2O (R01325, EC 4.2.1.3). Catalysed by aconitate hydratase: IA06_05490.
3. cis-Aconitate <=> Isocitrate. Isocitrate <=> cis-Aconitate + H2O (R01900, EC 4.2.1.3). Catalysed by aconitate hydratase: IA06_05490.
4. Isocitrate <=> Glyoxylate. Reaction R00479. No gene is listed for this step.
5. Acetyl-CoA + Glyoxylate => (S)-Malate. Reaction R00472 or R00473 then R10612. No gene is listed for this step.
6. (S)-Malate <=> Oxaloacetate. (S)-Malate + NAD+ <=> Oxaloacetate + NADH + H+ (R00342, EC 1.1.1.37). Catalysed by malate dehydrogenase: IA06_02590.

Threonine biosynthesis, aspartate => homoserine => threonine (module M00018, partly present):
1. L-Aspartate <=> 4-Phospho-L-aspartate. Reaction R00480 (IA06_01435, IA06_01190), as in step 1 of module M00527.
2. 4-Phospho-L-aspartate <=> L-Aspartate 4-semialdehyde. Reaction R02291 (IA06_02570), as in step 2 of module M00527.
3. L-Aspartate 4-semialdehyde <=> L-Homoserine. L-Homoserine + NAD+ <=> L-Aspartate 4-semialdehyde + NADH + H+ (R01773, EC 1.1.1.3). Catalysed by bifunctional aspartokinase / homoserine dehydrogenase 1: IA06_01190. Alternatively: L-Homoserine + NADP+ <=> L-Aspartate 4-semialdehyde + NADPH + H+ (R01775, EC 1.1.1.3). Catalysed by bifunctional aspartokinase / homoserine dehydrogenase 1: IA06_01190.
4. L-Homoserine <=> O-Phospho-L-homoserine. Reaction R01771. No gene is listed for this step.
5. O-Phospho-L-homoserine <=> L-Threonine. Reaction R01466. No gene is listed for this step.

C5 isoprenoid biosynthesis, mevalonate pathway (module M00095, partly present):
1. Acetyl-CoA <=> Acetoacetyl-CoA. 2 Acetyl-CoA <=> CoA + Acetoacetyl-CoA (R00238, EC 2.3.1.16, 2.3.1.9). Catalysed by acetyl-CoA C-acetyltransferase: IA06_03810, IA06_07585; acetyl-CoA acyltransferase: IA06_08305.
2. Acetoacetyl-CoA + Acetyl-CoA <=> (S)-3-Hydroxy-3-methylglutaryl-CoA. Reaction R01978. No gene is listed for this step.
3. (S)-3-Hydroxy-3-methylglutaryl-CoA <=> (R)-Mevalonate. Reaction R02082. No gene is listed for this step.
4. (R)-Mevalonate <=> (R)-5-Phosphomevalonate. ATP + (R)-Mevalonate <=> ADP + (R)-5-Phosphomevalonate (R02245, EC 2.7.1.36). Catalysed by mevalonate kinase: IA06_01495.
5. (R)-5-Phosphomevalonate <=> (R)-5-Diphosphomevalonate. Reaction R03245. No gene is listed for this step.
6. (R)-5-Diphosphomevalonate <=> Isopentenyl diphosphate. ATP + (R)-5-Diphosphomevalonate <=> ADP + Orthophosphate + Isopentenyl diphosphate + CO2 (R01121, EC 4.1.1.33). Catalysed by diphosphomevalonate decarboxylase: IA06_01480.
7. Isopentenyl diphosphate <=> Dimethylallyl diphosphate (R01123, EC 5.3.3.2). Catalysed by isopentenyl-diphosphate Delta-isomerase: IA06_08640.

Phenylalanine biosynthesis, chorismate => phenylpyruvate => phenylalanine (module M00024, partly present):
1. Chorismate <=> Prephenate (R01715, EC 5.4.99.5). Catalysed by chorismate mutase: IA06_01160.
2. Prephenate <=> Phenylpyruvate. Prephenate <=> Phenylpyruvate + H2O + CO2 (R01373, EC 4.2.1.51). Catalysed by prephenate dehydratase: IA06_01170.
3. Phenylpyruvate <=> L-Phenylalanine. L-Phenylalanine + 2-Oxoglutarate <=> Phenylpyruvate + L-Glutamate (R00694, EC 2.6.1.1, 2.6.1.9). Catalysed by aspartate aminotransferase: IA06_02000, IA06_08150; histidinol-phosphate aminotransferase: IA06_04450.

Lutein biosynthesis, plants, lycopene => lutein (module M01040, partly present):
1. Lycopene <=> delta-Carotene. Reaction R06963. No gene is listed for this step.
2. delta-Carotene <=> alpha-Carotene (R06962, EC 5.5.1.19). Catalysed by lycopene beta-cyclase: IA06_06905.
3. alpha-Carotene <=> Zeinoxanthin. alpha-Carotene + 2 Reduced ferredoxin + H+ + Oxygen <=> Zeinoxanthin + 2 Oxidized ferredoxin + H2O (R07530, EC 1.14.15.24). Catalysed by beta-carotene 3-hydroxylase: IA06_06925.
4. Zeinoxanthin <=> Lutein. Reaction R07531. No gene is listed for this step.

Further reactions:
- 3-Oxo-OPC8-CoA <=> OPC6-CoA. OPC6-CoA + Acetyl-CoA <=> CoA + 3-Oxo-OPC8-CoA (R07891, EC 2.3.1.16). Catalysed by acetyl-CoA acyltransferase: IA06_08305.
- 3-Oxo-OPC6-CoA <=> OPC4-CoA. OPC4-CoA + Acetyl-CoA <=> CoA + 3-Oxo-OPC6-CoA (R07895, EC 2.3.1.16). Catalysed by acetyl-CoA acyltransferase: IA06_08305.
- 3-Oxo-OPC4-CoA <=> (+)-7-Isojasmonic acid CoA. (+)-7-Isojasmonic acid CoA + Acetyl-CoA <=> CoA + 3-Oxo-OPC4-CoA (R07899, EC 2.3.1.16). Catalysed by acetyl-CoA acyltransferase: IA06_08305.
- (S)-3-Hydroxy-3-methylglutaryl-CoA <=> (R)-Mevalonate. (R)-Mevalonate + CoA + 2 NAD+ <=> (S)-3-Hydroxy-3-methylglutaryl-CoA + 2 NADH + 2 H+ (R02081, EC 1.1.1.88). Catalysed by hydroxymethylglutaryl-CoA reductase: IA06_11560.
- Glycine <=> L-Serine. 5,10-Methylenetetrahydrofolate + Glycine + H2O <=> Tetrahydrofolate + L-Serine (R00945, EC 2.1.2.1). Catalysed by glycine hydroxymethyltransferase: glyA (IA06_03355).
- Glycine <=> Ammonia. Glycine + Tetrahydrofolate + NAD+ <=> 5,10-Methylenetetrahydrofolate + Ammonia + CO2 + NADH + H+ (R01221, EC 1.4.1.27). Catalysed by glycine cleavage system P protein (glycine dehydrogenase): IA06_06540; dihydrolipoyl dehydrogenase: IA06_03485, IA06_08355; glycine cleavage system T protein (aminomethyltransferase): IA06_03840; glycine cleavage system H protein: IA06_10395.
- 2-Methoxy-6-all-trans-polyprenyl-1,4-benzoquinol <=> 5-Methoxy-2-methyl-3-(all-trans-polyprenyl)benzene-1,4-diol. S-Adenosyl-L-methionine + 2-Methoxy-6-all-trans-polyprenyl-1,4-benzoquinol <=> S-Adenosyl-L-homocysteine + 5-Methoxy-2-methyl-3-(all-trans-polyprenyl)benzene-1,4-diol (R09737, EC 2.1.1.201). Catalysed by demethylmenaquinone methyltransferase / 2-methoxy-6-polyprenyl-1,4-benzoquinol methylase: IA06_01570.
- D-Fructose 6-phosphate <=> D-Mannose 6-phosphate. D-Mannose 6-phosphate <=> D-Fructose 6-phosphate (R00772, EC 5.3.1.8). Catalysed by mannose-6-phosphate isomerase: IA06_08625.
- D-Mannose 6-phosphate <=> D-Mannose 1-phosphate (R01818, EC 5.4.2.8). Catalysed by phosphomannomutase: IA06_03935.
- D-Mannose 1-phosphate <=> GDP-mannose. GTP + D-Mannose 1-phosphate <=> Diphosphate + GDP-mannose (R00885, EC 2.7.7.13). Catalysed by mannose-1-phosphate guanylyltransferase: IA06_06585.
- D-Glyceraldehyde 3-phosphate + Pyruvate <=> 1-Deoxy-D-xylulose 5-phosphate. Pyruvate + D-Glyceraldehyde 3-phosphate <=> 1-Deoxy-D-xylulose 5-phosphate + CO2 (R05636, EC 2.2.1.7). Catalysed by 1-deoxy-D-xylulose-5-phosphate synthase: IA06_01310.
- Anthraniloyl-CoA <=> 2-Methylquinolin-4-ol. Anthraniloyl-CoA + 2 Malonyl-CoA <=> 2-Methylquinolin-4-ol + 3 CO2 + 3 CoA (R12049, EC 2.3.1.-). Catalysed by acyl carrier protein: IA06_00905, IA06_11175, IA06_11255.
- Indoleglycerol phosphate <=> Indole. Indoleglycerol phosphate <=> Indole + D-Glyceraldehyde 3-phosphate (R02340, EC 4.2.1.20). Catalysed by tryptophan synthase alpha chain: IA06_02485; tryptophan synthase beta chain: IA06_02490.
- L-Methionine <=> S-Adenosyl-L-methionine. Orthophosphate + Diphosphate + S-Adenosyl-L-methionine <=> ATP + L-Methionine + H2O (R00177, EC 2.5.1.6). Catalysed by S-adenosylmethionine synthetase: IA06_01250.
